Biosynthesis of nucleotide sugars - Sodalis praecaptivus
KEGG pathway sod01250
Organism: Sodalis praecaptivus (Prokaryotes > Bacteria > Enterobacteria > Sodalis)
The steps and any description are KEGG's general ones. This genome's genes are matched to them by orthology.
Class: Pathway map

## UDP-MurNAc biosynthesis, Fru-6P => UDP-MurNAc (module M00995, complete in this genome)
1) D-Fructose 6-phosphate => D-Glucosamine 6-phosphate. L-Glutamine + D-Fructose 6-phosphate <=> L-Glutamate + D-Glucosamine 6-phosphate (R00768, EC 2.6.1.16). Catalysed by glutamine---fructose-6-phosphate transaminase (isomerizing): glmS (Sant_0013).
2) D-Glucosamine 6-phosphate => alpha-D-Glucosamine 1-phosphate. alpha-D-Glucosamine 1-phosphate <=> D-Glucosamine 6-phosphate (R02060, EC 5.4.2.10). Catalysed by phosphoglucosamine mutase: glmM (Sant_3459).
3) alpha-D-Glucosamine 1-phosphate => N-Acetyl-alpha-D-glucosamine 1-phosphate. Acetyl-CoA + alpha-D-Glucosamine 1-phosphate <=> CoA + N-Acetyl-alpha-D-glucosamine 1-phosphate (R05332, EC 2.3.1.157). Catalysed by bifunctional UDP-N-acetylglucosamine pyrophosphorylase / glucosamine-1-phosphate N-acetyltransferase: glmU (Sant_0012).
4) N-Acetyl-alpha-D-glucosamine 1-phosphate => UDP-N-acetyl-alpha-D-glucosamine. UTP + N-Acetyl-alpha-D-glucosamine 1-phosphate <=> Diphosphate + UDP-N-acetyl-alpha-D-glucosamine (R00416, EC 2.7.7.23). Catalysed by bifunctional UDP-N-acetylglucosamine pyrophosphorylase / glucosamine-1-phosphate N-acetyltransferase: glmU.
5) UDP-N-acetyl-alpha-D-glucosamine => UDP-N-acetyl-3-(1-carboxyvinyl)-D-glucosamine. Phosphoenolpyruvate + UDP-N-acetyl-alpha-D-glucosamine <=> UDP-N-acetyl-3-(1-carboxyvinyl)-D-glucosamine + Orthophosphate (R00660, EC 2.5.1.7). Catalysed by UDP-N-acetylglucosamine 1-carboxyvinyltransferase: murA (Sant_3689).
6) UDP-N-acetyl-3-(1-carboxyvinyl)-D-glucosamine => UDP-N-acetylmuramate. UDP-N-acetylmuramate + NAD+ <=> UDP-N-acetyl-3-(1-carboxyvinyl)-D-glucosamine + NADH + H+ (R03191, EC 1.3.1.98). Catalysed by UDP-N-acetylmuramate dehydrogenase: murB (Sant_3938). Alternatively: UDP-N-acetylmuramate + NADP+ <=> UDP-N-acetyl-3-(1-carboxyvinyl)-D-glucosamine + NADPH + H+ (R03192, EC 1.3.1.98). Catalysed by UDP-N-acetylmuramate dehydrogenase: murB.

## ADP-LDmanHep biosynthesis, sedoheptulose-7P => ADP-LDmanHep (module M00064, complete in this genome)
1) Sedoheptulose 7-phosphate <=> D-glycero-beta-D-manno-Heptose 7-phosphate (R05645, EC 5.3.1.28). Catalysed by D-sedoheptulose 7-phosphate isomerase: gmhA (Sant_3151).
2) D-glycero-beta-D-manno-Heptose 7-phosphate => D-glycero-beta-D-manno-Heptose 1,7-bisphosphate. ATP + D-glycero-beta-D-manno-Heptose 7-phosphate <=> ADP + D-glycero-beta-D-manno-Heptose 1,7-bisphosphate (R05646, EC 2.7.1.167). Catalysed by D-beta-D-heptose 7-phosphate kinase / D-beta-D-heptose 1-phosphate adenosyltransferase: rfaE (Sant_3616).
3) D-glycero-beta-D-manno-Heptose 1,7-bisphosphate => D-glycero-beta-D-manno-Heptose 1-phosphate. D-glycero-beta-D-manno-Heptose 1,7-bisphosphate + H2O <=> D-glycero-beta-D-manno-Heptose 1-phosphate + Orthophosphate (R05647, EC 3.1.3.82). Catalysed by D-glycero-D-manno-heptose 1,7-bisphosphate phosphatase: gmhB (Sant_0926).
4) D-glycero-beta-D-manno-Heptose 1-phosphate => ADP-D-glycero-beta-D-manno-heptose. ATP + D-glycero-beta-D-manno-Heptose 1-phosphate <=> Diphosphate + ADP-D-glycero-beta-D-manno-heptose (R05644, EC 2.7.7.70). Catalysed by D-beta-D-heptose 7-phosphate kinase / D-beta-D-heptose 1-phosphate adenosyltransferase: rfaE.
5) ADP-D-glycero-beta-D-manno-heptose <=> ADP-L-glycero-beta-D-manno-heptose (R05176, EC 5.1.3.20). Catalysed by ADP-L-glycero-D-manno-heptose 6-epimerase: rfaD (Sant_4002).

## CMP-KDO biosynthesis, ribulose-5P => CMP-KDO (module M00063, complete in this genome)
1) D-Ribulose 5-phosphate => D-Arabinose 5-phosphate. D-Arabinose 5-phosphate <=> D-Ribulose 5-phosphate (R01530, EC 5.3.1.13). Catalysed by arabinose-5-phosphate isomerase: kdsD (Sant_3697).
2) D-Arabinose 5-phosphate => 3-Deoxy-D-manno-octulosonate 8-phosphate. 3-Deoxy-D-manno-octulosonate 8-phosphate + Orthophosphate <=> Phosphoenolpyruvate + D-Arabinose 5-phosphate + H2O (R03254, EC 2.5.1.55). Catalysed by 2-dehydro-3-deoxyphosphooctonate aldolase (KDO 8-P synthase): kdsA (Sant_2109).
3) 3-Deoxy-D-manno-octulosonate 8-phosphate => 3-Deoxy-D-manno-octulosonate. 3-Deoxy-D-manno-octulosonate 8-phosphate + H2O <=> 3-Deoxy-D-manno-octulosonate + Orthophosphate (R03350, EC 3.1.3.45). Catalysed by 3-deoxy-D-manno-octulosonate 8-phosphate phosphatase (KDO 8-P phosphatase): kdsC (Sant_3698).
4) 3-Deoxy-D-manno-octulosonate => CMP-3-deoxy-D-manno-octulosonate. CTP + 3-Deoxy-D-manno-octulosonate <=> Diphosphate + CMP-3-deoxy-D-manno-octulosonate (R03351, EC 2.7.7.38). Catalysed by 3-deoxy-manno-octulosonate cytidylyltransferase (CMP-KDO synthetase): kdsB (Sant_2624).

## Und-P-alpha-L-Ara4N biosynthesis, UDP-Glc => UDP-L-Ara4FN => Und-P-alpha-L-Ara4N (module M00761, complete in this genome)
1) UDP-glucose => UDP-glucuronate. UDP-glucose + H2O + 2 NAD+ <=> UDP-glucuronate + 2 NADH + 2 H+ (R00286, EC 1.1.1.22). Catalysed by UDPglucose 6-dehydrogenase: ugd (Sant_1830).
2) UDP-glucuronate => UDP-L-Ara4O. UDP-glucuronate + NAD+ <=> UDP-L-Ara4O + CO2 + NADH + H+ (R07658, EC 1.1.1.305). Catalysed by UDP-4-amino-4-deoxy-L-arabinose formyltransferase / UDP-glucuronic acid dehydrogenase (UDP-4-keto-hexauronic acid decarboxylating): arnA (Sant_1032).
3) UDP-L-Ara4O => UDP-L-Ara4N. UDP-L-Ara4O + L-Glutamate <=> UDP-L-Ara4N + 2-Oxoglutarate (R07659, EC 2.6.1.87). Catalysed by UDP-4-amino-4-deoxy-L-arabinose-oxoglutarate aminotransferase: arnB (Sant_1030).
4) UDP-L-Ara4N => UDP-L-Ara4FN. 10-Formyltetrahydrofolate + UDP-L-Ara4N <=> Tetrahydrofolate + UDP-L-Ara4FN (R07660, EC 2.1.2.13). Catalysed by UDP-4-amino-4-deoxy-L-arabinose formyltransferase / UDP-glucuronic acid dehydrogenase (UDP-4-keto-hexauronic acid decarboxylating): arnA.
5) UDP-L-Ara4FN => Undecaprenyl phosphate alpha-L-Ara4FN. UDP-L-Ara4FN + di-trans,poly-cis-Undecaprenyl phosphate <=> Undecaprenyl phosphate alpha-L-Ara4FN + UDP (R07661, EC 2.4.2.53). Catalysed by undecaprenyl-phosphate 4-deoxy-4-formamido-L-arabinose transferase: arnC (Sant_1031), Sant_3568.
6) Undecaprenyl phosphate alpha-L-Ara4FN => Undecaprenyl phosphate alpha-L-Ara4N. Undecaprenyl phosphate alpha-L-Ara4FN + H2O <=> Undecaprenyl phosphate alpha-L-Ara4N + Formate (R07662, EC 3.5.1.-). Catalysed by undecaprenyl phosphate-alpha-L-ara4FN deformylase: arnD (Sant_1033).

## dTDP-D-Fuc4NAc biosynthesis, Glc-1P => dTDP-D-Fuc4NAc (module M01025, complete in this genome)
1) D-Glucose 1-phosphate => dTDP-glucose. dTTP + D-Glucose 1-phosphate <=> Diphosphate + dTDP-glucose (R02328, EC 2.7.7.24). Catalysed by glucose-1-phosphate thymidylyltransferase: rffH (Sant_0294).
2) dTDP-glucose => dTDP-4-oxo-6-deoxy-D-glucose. dTDP-glucose <=> dTDP-4-oxo-6-deoxy-D-glucose + H2O (R06513, EC 4.2.1.46). Catalysed by dTDP-glucose 4,6-dehydratase: rffG (Sant_0293).
3) dTDP-4-oxo-6-deoxy-D-glucose => dTDP-4-amino-4,6-dideoxy-D-galactose. dTDP-4-amino-4,6-dideoxy-D-galactose + 2-Oxoglutarate <=> dTDP-4-oxo-6-deoxy-D-glucose + L-Glutamate (R04438, EC 2.6.1.59). Catalysed by dTDP-4-amino-4,6-dideoxygalactose transaminase: rffA1 (Sant_0296).
4) dTDP-4-amino-4,6-dideoxy-D-galactose => dTDP-4-acetamido-4,6-dideoxy-alpha-D-galactose. Acetyl-CoA + dTDP-4-amino-4,6-dideoxy-D-galactose <=> CoA + dTDP-4-acetamido-4,6-dideoxy-alpha-D-galactose (R10142, EC 2.3.1.210). Catalysed by dTDP-4-amino-4,6-dideoxy-D-galactose acyltransferase: rffc (Sant_0295).

## UDP-Glc biosynthesis, Glc => UDP-Glc (module M00549, complete in this genome)
1) alpha-D-Glucose => alpha-D-Glucose 6-phosphate. ATP + alpha-D-Glucose <=> ADP + alpha-D-Glucose 6-phosphate (R01786, EC 2.7.1.2). Catalysed by glucokinase: Sant_1270.
2) alpha-D-Glucose 6-phosphate => D-Glucose 1-phosphate. D-Glucose 1-phosphate <=> alpha-D-Glucose 6-phosphate (R00959, EC 5.4.2.2). Catalysed by phosphoglucomutase: pgm (Sant_2782).
3) D-Glucose 1-phosphate => UDP-glucose. UTP + D-Glucose 1-phosphate <=> Diphosphate + UDP-glucose (R00289, EC 2.7.7.9). Catalysed by UTP--glucose-1-phosphate uridylyltransferase: galF (Sant_1463), galU (Sant_1829).

## GDP-Man biosynthesis, Fru-6P => GDP-Man (module M01000, complete in this genome)
1) D-Fructose 6-phosphate <=> D-Mannose 6-phosphate. D-Mannose 6-phosphate <=> D-Fructose 6-phosphate (R00772, EC 5.3.1.8). Catalysed by mannose-6-phosphate isomerase: manA (Sant_2006).
2) D-Mannose 6-phosphate <=> D-Mannose 1-phosphate (R01818, EC 5.4.2.8). Catalysed by phosphomannomutase: manB (Sant_1467).
3) D-Mannose 1-phosphate => GDP-mannose. GTP + D-Mannose 1-phosphate <=> Diphosphate + GDP-mannose (R00885, EC 2.7.7.13). Catalysed by mannose-1-phosphate guanylyltransferase: manC2 (Sant_1466).

## UDP-Gal biosynthesis, Gal => UDP-Gal (module M00554, complete in this genome)
1) alpha-D-Galactose => alpha-D-Galactose 1-phosphate. ATP + alpha-D-Galactose <=> ADP + alpha-D-Galactose 1-phosphate (R01092, EC 2.7.1.6). Catalysed by galactokinase: galK (Sant_2747).
2) alpha-D-Galactose 1-phosphate => UDP-alpha-D-galactose. UDP-glucose + alpha-D-Galactose 1-phosphate <=> D-Glucose 1-phosphate + UDP-alpha-D-galactose (R00955, EC 2.7.7.12). Catalysed by UDPglucose--hexose-1-phosphate uridylyltransferase: galT (Sant_2746).

## GDP-L-Fuc biosynthesis, GDP-Man => GDP-L-Fuc (module M01016, complete in this genome)
1) GDP-mannose => GDP-4-dehydro-6-deoxy-D-mannose. GDP-mannose <=> GDP-4-dehydro-6-deoxy-D-mannose + H2O (R00888, EC 4.2.1.47). Catalysed by GDPmannose 4,6-dehydratase: Sant_3521.
2) GDP-4-dehydro-6-deoxy-D-mannose => GDP-L-fucose. GDP-L-fucose + NADP+ <=> GDP-4-dehydro-6-deoxy-D-mannose + NADPH + H+ (R05692, EC 1.1.1.271). Catalysed by GDP-L-fucose synthase: Sant_3524.

## UDP-ManNAcA biosynthesis, UDP-GlcNAc => UDP-ManNAcA (module M01014, complete in this genome)
1) UDP-N-acetyl-alpha-D-glucosamine <=> UDP-N-acetyl-D-mannosamine (R00420, EC 5.1.3.14). Catalysed by UDP-N-acetylglucosamine 2-epimerase (non-hydrolysing): rffE (Sant_0291).
2) UDP-N-acetyl-D-mannosamine => UDP-N-acetyl-D-mannosaminouronate. UDP-N-acetyl-D-mannosamine + 2 NAD+ + H2O <=> UDP-N-acetyl-D-mannosaminouronate + 2 NADH + 2 H+ (R03317, EC 1.1.1.336). Catalysed by UDP-N-acetyl-D-mannosaminuronic acid dehydrogenase: rffD (Sant_0292).

## UDP-Galf biosynthesis, UDP-Glc => UDP-Galf (module M01004, complete in this genome)
1) UDP-glucose <=> UDP-alpha-D-galactose (R00291, EC 5.1.3.2). Catalysed by UDP-glucose 4-epimerase: galE1 (Sant_1464), galE2 (Sant_2745).
2) UDP-alpha-D-galactose <=> UDP-alpha-D-galactofuranose (R00505, EC 5.4.99.9). Catalysed by UDP-galactopyranose mutase: Sant_1936.

## GDP-DDmanHep biosynthesis, sedoheptulose-7P => GDP-DDmanHep (module M01028, partly present)
1) Sedoheptulose 7-phosphate <=> D-glycero-alpha-D-manno-Heptose 7-phosphate (R09769, EC 5.3.1.28). Catalysed by D-sedoheptulose 7-phosphate isomerase: gmhA.
2) D-glycero-alpha-D-manno-Heptose 7-phosphate => D-glycero-alpha-D-manno-Heptose 1,7-bisphosphate. Reaction R09770. No gene is listed for this step.
3) D-glycero-alpha-D-manno-Heptose 1,7-bisphosphate => D-glycero-alpha-D-manno-Heptose 1-phosphate. D-glycero-alpha-D-manno-Heptose 1,7-bisphosphate + H2O <=> D-glycero-alpha-D-manno-Heptose 1-phosphate + Orthophosphate (R09771, EC 3.1.3.83). Catalysed by D-glycero-D-manno-heptose 1,7-bisphosphate phosphatase: gmhB.
4) D-glycero-alpha-D-manno-Heptose 1-phosphate => GDP-D-glycero-alpha-D-manno-heptose. Reaction R09772. No gene is listed for this step.

## Further reactions
* UDP-N-acetyl-2-amino-2-deoxy-D-glucuronate => UDP-2-acetamido-2-deoxy-alpha-D-ribo-hex-3-uluronate. UDP-N-acetyl-2-amino-2-deoxy-D-glucuronate + NAD+ <=> UDP-2-acetamido-2-deoxy-alpha-D-ribo-hex-3-uluronate + NADH + H+ (R10140, EC 1.1.1.335). Catalysed by UDP-N-acetyl-2-amino-2-deoxyglucuronate dehydrogenase: Sant_2703.
* 1,6-Anhydro-N-acetyl-beta-muramate => N-Acetylmuramic acid 6-phosphate. ATP + 1,6-Anhydro-N-acetyl-beta-muramate + H2O <=> ADP + N-Acetylmuramic acid 6-phosphate (R12755, EC 2.7.1.170). Catalysed by anhydro-N-acetylmuramic acid kinase: anmK (Sant_2036).
* N-Acetyl-D-glucosamine => N-Acetyl-D-glucosamine 6-phosphate. ATP + N-Acetyl-D-glucosamine <=> ADP + N-Acetyl-D-glucosamine 6-phosphate (R01201, EC 2.7.1.59). Catalysed by N-acetylglucosamine kinase: Sant_3749.
* UDP-glucuronate <=> UDP-D-galacturonate (R01385, EC 5.1.3.6). Catalysed by UDP-glucuronate 4-epimerase: uge (Sant_1831).
* D-Glucose 1-phosphate => ADP-glucose. ATP + D-Glucose 1-phosphate <=> Diphosphate + ADP-glucose (R00948, EC 2.7.7.27). Catalysed by glucose-1-phosphate adenylyltransferase: glgC (Sant_0352).
* alpha-D-Glucose 6-phosphate <=> D-Fructose 6-phosphate (R13199, EC 5.3.1.9). Catalysed by glucose-6-phosphate isomerase: pgi (Sant_3883).
* UDP-L-arabinose <=> UDP-L-arabinofuranose (R09009, EC 5.4.99.9). Catalysed by UDP-galactopyranose mutase: Sant_1936.
* D-Fructose => D-Fructose 6-phosphate. ATP + D-Fructose <=> ADP + D-Fructose 6-phosphate (R00760, EC 2.7.1.4). Catalysed by fructokinase: Sant_2396, Sant_3044.

## Modules complete in this genome
* CMP-KDO biosynthesis, ribulose-5P => CMP-KDO (M00063)
* ADP-LDmanHep biosynthesis, sedoheptulose-7P => ADP-LDmanHep (M00064)
* UDP-Glc biosynthesis, Glc => UDP-Glc (M00549)
* Und-P-alpha-L-Ara4N biosynthesis, UDP-Glc => UDP-L-Ara4FN => Und-P-alpha-L-Ara4N (M00761)
* UDP-Gal biosynthesis, Gal => UDP-Gal (M00554)
* UDP-GlcNAc biosynthesis, prokaryotes, Fru-6P => UDP-GlcNAc (M00909)
* UDP-MurNAc biosynthesis, Fru-6P => UDP-MurNAc (M00995)
* GDP-L-Fuc biosynthesis, GDP-Man => GDP-L-Fuc (M01016)
* UDP-GlcA/GalA biosynthesis, UDP-Glc => UDP-GlcA => UDP-GalA (M00999)
* UDP-ManNAcA biosynthesis, UDP-GlcNAc => UDP-ManNAcA (M01014)
* UDP-Galf biosynthesis, UDP-Glc => UDP-Galf (M01004)
* dTDP-D-Fuc4NAc biosynthesis, Glc-1P => dTDP-D-Fuc4NAc (M01025)
* GDP-Man biosynthesis, Fru-6P => GDP-Man (M01000)
